AGORA2 Klebsiella pneumoniae subsp pneumoniae KPNIH16: Steroid metabolism
Organism: Klebsiella pneumoniae subsp pneumoniae KPNIH16
7 reactions and 11 genes.
Reactions are grouped by the subsystem they have in other AGORA2 strains.

1. Acetyl-CoA:cortisol O-acetyltransferase (ACCOACORAT)
   Acetyl-CoA + cortisol <=> Coenzyme A + Hydrocortisone acetate  (cytoplasm)
   Genes: WP_002922426.1

2. 5alpha-cholestan-3-one:NADP+ delta7-oxidoreductase (ACDOR)
   5alpha-Cholestan-3-one + Nicotinamide adenine dinucleotide phosphate <=> 4-Cholesten-3-one + proton + Nicotinamide adenine dinucleotide phosphate - reduced  (cytoplasm)
   Genes: WP_004151234.1

3. 3alpha,7alpha,24-trihydroxy-5beta-cholestanoyl-CoA oxidoreductase (NAD) (CE5166OR)
   25(S)-trihydroxycoprostanoyl-CoA + Nicotinamide adenine dinucleotide <=> 3a,7a-Dihydroxy-5b-24-oxocholestanoyl-CoA + proton + Nicotinamide adenine dinucleotide - reduced  (cytoplasm)
   Genes: KPNIH16_RS26520 or KPNIH16_RS05875 or WP_071526697.1 or KPNIH16_RS11560

4. cholesterol ester acylhydrolase (CHEAH)
   Water + cholesterol ester <=> R total 2 position + cholesterol + proton  (cytoplasm)
   Genes: WP_002914112.1

5. 11-Deoxycorticosterone ketol-isomerase (DOCTNKI)
   11-deoxycorticosterone <=> 20-Hydroxy-3-oxopregn-4-en-21-al  (cytoplasm)
   Genes: KPNIH16_RS19760 or WP_002915510.1

6. 20Alpha-Hydroxycholesterol, Hydrogen-Donor:Oxygen Oxidoreductase (17-Alpha-Hydroxylating) (HMR_1933), EC 1.14.99.9
   20-hydroxycholesterol + proton + Nicotinamide adenine dinucleotide phosphate - reduced + O2 => 17Alpha,20Alpha-Dihydroxycholesterol + Water + Nicotinamide adenine dinucleotide phosphate  (cytoplasm)
   Genes: WP_000105636.1

7. Steryl-Sulfatase (STS1), EC 3.1.6.2
   3beta-hydroxyandrost-5-en-17-one 3-sulfate(1-) + Water => 3beta-hydroxyandrost-5-en-17-one + proton + sulfate  (cytoplasm)
   Genes: KPNIH16_RS25975